# Mannose type O-glycan biosynthesis - Paenibacillus sp. FSL P4-0081
KEGG pathway paen00515
Organism: Paenibacillus sp. FSL P4-0081 (Prokaryotes > Bacteria > Bacilli > Paenibacillus)
The steps and any description are KEGG's general ones. This genome's genes are matched to them by orthology.
Class: Metabolism > Glycan biosynthesis and metabolism

Reactions:
* Dolichyl phosphate D-mannose + [Protein]-L-serine => (Man)1 (Ser/Thr)1. Dolichyl phosphate D-mannose + [Protein]-L-serine <=> Dolichyl phosphate + G13027 (R07620, EC 2.4.1.109). Catalysed by dolichyl-phosphate-mannose-protein mannosyltransferase: P40081_03660.
